EMBL GEMs Rothia mucilaginosa DY 18: Transport, Inner Membrane
Organism: Rothia mucilaginosa DY 18
84 reactions and 31 genes.
The model file names no subsystems; reactions are grouped by the subsystem or pathway that their identifiers have in BiGG, VMH, KEGG or MetaCyc, so a group may be only a fragment of its pathway.

reaction | equation | compartment | EC | gene rule | PMID
1,2 diacylglycerol transport via flipping (periplasm to cytoplasm, n-C12:0) | 1,2-Diacyl-sn-glycerol (didodecanoyl, n-C12:0) [periplasm] → 1,2-Diacyl-sn-glycerol (didodecanoyl, n-C12:0) [cytosol] | several | - | - | -
1,2 diacylglycerol transport via flipping (periplasm to cytoplasm, n-C14:0) | 1,2-Diacyl-sn-glycerol (ditetradecanoyl, n-C14:0) [periplasm] → 1,2-Diacyl-sn-glycerol (ditetradecanoyl, n-C14:0) [cytosol] | several | - | - | -
1,2 diacylglycerol transport via flipping (periplasm to cytoplasm, n-C16:0) | 1,2-Diacyl-sn-glycerol (dihexadecanoyl, n-C16:0) [periplasm] → 1,2-Diacyl-sn-glycerol (dihexadecanoyl, n-C16:0) [cytosol] | several | - | - | -
1,2 diacylglycerol transport via flipping (periplasm to cytoplasm, n-C16:1) | 1,2-Diacyl-sn-glycerol (dihexadec-9-enoyl, n-C16:1) [periplasm] → 1,2-Diacyl-sn-glycerol (dihexadec-9-enoyl, n-C16:1) [cytosol] | several | - | - | -
2-Acyl-sn-glycero-3-phosphoethanolamine (n-C12:0) transporter via facilitated diffusion (periplasm) | 2-Acyl-sn-glycero-3-phosphoethanolamine (n-C12:0) [periplasm] → 2-Acyl-sn-glycero-3-phosphoethanolamine (n-C12:0) [cytosol] | several | - | - | -
2-Acyl-sn-glycero-3-phosphoethanolamine (n-C14:0) transporter via facilitated diffusion (periplasm) | 2-Acyl-sn-glycero-3-phosphoethanolamine (n-C14:0) [periplasm] → 2-Acyl-sn-glycero-3-phosphoethanolamine (n-C14:0) [cytosol] | several | - | - | -
2-Acyl-sn-glycero-3-phosphoethanolamine (n-C14:1) transporter via facilitated diffusion (periplasm) | 2-Acyl-sn-glycero-3-phosphoethanolamine (n-C14:1) [periplasm] → 2-Acyl-sn-glycero-3-phosphoethanolamine (n-C14:1) [cytosol] | several | - | - | -
2-Acyl-sn-glycero-3-phosphoethanolamine (n-C16:0) transporter via facilitated diffusion (periplasm) | 2-Acyl-sn-glycero-3-phosphoethanolamine (n-C16:0) [periplasm] → 2-Acyl-sn-glycero-3-phosphoethanolamine (n-C16:0) [cytosol] | several | - | - | -
2-Acyl-sn-glycero-3-phosphoethanolamine (n-C16:1) transporter via facilitated diffusion (periplasm) | 2-Acyl-sn-glycero-3-phosphoethanolamine (n-C16:1) [periplasm] → 2-Acyl-sn-glycero-3-phosphoethanolamine (n-C16:1) [cytosol] | several | - | - | -
2-Acyl-sn-glycero-3-phosphoethanolamine (n-C18:0) transporter via facilitated diffusion (periplasm) | 2-Acyl-sn-glycero-3-phosphoethanolamine (n-C18:0) [periplasm] → 2-Acyl-sn-glycero-3-phosphoethanolamine (n-C18:0) [cytosol] | several | - | - | -
2-Acyl-sn-glycero-3-phosphoethanolamine (n-C18:1) transporter via facilitated diffusion (periplasm) | 2-Acyl-sn-glycero-3-phosphoethanolamine (n-C18:1) [periplasm] → 2-Acyl-sn-glycero-3-phosphoethanolamine (n-C18:1) [cytosol] | several | - | - | -
2-Acyl-sn-glycero-3-phosphoglycerol (n-C16:0) transporter via facilitated diffusion (periplasm) | 2-Acyl-sn-glycero-3-phosphoglycerol (n-C16:0) [periplasm] → 2-Acyl-sn-glycero-3-phosphoglycerol (n-C16:0) [cytosol] | several | - | - | -
2-Acyl-sn-glycero-3-phosphoglycerol (n-C18:1) transporter via facilitated diffusion (periplasm) | 2-Acyl-sn-glycero-3-phosphoglycerol (n-C18:1) [periplasm] → 2-Acyl-sn-glycero-3-phosphoglycerol (n-C18:1) [cytosol] | several | - | - | -
4 hydroxyphenylacetate transport in via proton symport periplasm | H+ [periplasm] + 4-Hydroxyphenylacetate [periplasm] → H+ [cytosol] + 4-Hydroxyphenylacetate [cytosol] | several | - | WP_012904090.1 | -
N-Acetyl-D-glucosamine transport via PEP:Pyr PTS  (periplasm) | Phosphoenolpyruvate [cytosol] + N-Acetyl-D-glucosamine [periplasm] → N-Acetyl-D-glucosamine 6-phosphate [cytosol] + Pyruvate [cytosol] | several | - | WP_005504506.1 and WP_044150002.1 | -
Adenine transport via proton symport (reversible) (periplasm) | Adenine [periplasm] + H+ [periplasm] ⇌ Adenine [cytosol] + H+ [cytosol] | several | - | WP_012904242.1 | -
L-alanine transport in via proton symport (periplasm) | L-Alanine [periplasm] + H+ [periplasm] → L-Alanine [cytosol] + H+ [cytosol] | several | - | WP_012904107.1 | -
L-asparagine reversible transport via proton symport (periplasm) | L-Asparagine [periplasm] + H+ [periplasm] ⇌ L-Asparagine [cytosol] + H+ [cytosol] | several | - | WP_012902699.1 | -
L-aspartate transport in via proton symport (periplasm) | L-Aspartate [periplasm] + H+ [periplasm] → L-Aspartate [cytosol] + H+ [cytosol] | several | - | WP_044150697.1 | -
Beta-alanine transport in via proton symport (periplasm) | Beta-Alanine [periplasm] + H+ [periplasm] → Beta-Alanine [cytosol] + H+ [cytosol] | several | - | WP_012904107.1 | -
Calcium transport via ABC system (periplasm) | ATP [cytosol] + H2O [cytosol] + Calcium [periplasm] → ADP [cytosol] + Calcium [cytosol] + H+ [cytosol] + Phosphate [cytosol] | several | 3.6.3.8 | WP_044150819.1 | -
D-alanine transport in via proton symport (periplasm) | D-Alanine [periplasm] + H+ [periplasm] → D-Alanine [cytosol] + H+ [cytosol] | several | - | WP_012904107.1 | -
D-lactate transport via proton symport (periplasm) | H+ [periplasm] + D-Lactate [periplasm] ⇌ H+ [cytosol] + D-Lactate [cytosol] | several | - | WP_012902906.1 | -
D-serine transport in via proton symport (periplasm) | H+ [periplasm] + D-Serine [periplasm] → H+ [cytosol] + D-Serine [cytosol] | several | - | WP_012904107.1 | -
Iron (III) transport via ABC system (GTP) (periplasm) | GTP [cytosol] + H2O [cytosol] + Fe3+ [periplasm] → Fe3+ [cytosol] + GDP [cytosol] + H+ [cytosol] + Phosphate [cytosol] | several | - | WP_012903412.1 | -
Enterochelin transport2 via ABC system periplasm | ATP [cytosol] + Enterochelin [cytosol] + H2O [cytosol] → ADP [cytosol] + H+ [cytosol] + Phosphate [cytosol] + Enterochelin [periplasm] | several | - | WP_012902913.1 | -
Fructose transport via PEP:Pyr PTS (f6p generating) (periplasm) | Phosphoenolpyruvate [cytosol] + D-Fructose [periplasm] → D-Fructose 6-phosphate [cytosol] + Pyruvate [cytosol] | several | - | WP_005504506.1 and WP_012902656.1 and WP_012902657.1 and WP_012902658.1 | -
D-galactose transport in via proton symport (periplasm) | D-Galactose [periplasm] + H+ [periplasm] → D-Galactose [cytosol] + H+ [cytosol] | several | - | WP_012904123.1 | -
L-glutamate transport via proton symport, reversible (periplasm) | L-Glutamate [periplasm] + H+ [periplasm] ⇌ L-Glutamate [cytosol] + H+ [cytosol] | several | - | WP_044150697.1 | -
Na+/glutamate symport (periplasm) | L-Glutamate [periplasm] + Sodium [periplasm] → L-Glutamate [cytosol] + Sodium [cytosol] | several | - | - | -
Glycolate transport via proton symport, reversible (periplasm) | Glycolate [periplasm] + H+ [periplasm] ⇌ Glycolate [cytosol] + H+ [cytosol] | several | - | WP_012902906.1 | -
Glycerol transport via channel (periplasm) | Glycerol [cytosol] ⇌ Glycerol [periplasm] | several | - | none (spontaneous) | -
Glycine transport in via proton symport (periplasm) | Glycine [periplasm] + H+ [periplasm] → Glycine [cytosol] + H+ [cytosol] | several | - | WP_012904107.1 | -
H2O transport via diffusion (periplasm) | H2O [periplasm] ⇌ H2O [cytosol] | several | - | none (spontaneous) | -
Hexanoate transport via proton symport, reversible (periplasm) | H+ [periplasm] + Hexanoate (n-C6:0) [periplasm] ⇌ H+ [cytosol] + Hexanoate (n-C6:0) [cytosol] | several | - | - | -
L-histidine reversible transport via proton symport (periplasm) | H+ [periplasm] + L-Histidine [periplasm] ⇌ H+ [cytosol] + L-Histidine [cytosol] | several | - | WP_012904185.1 or WP_012904186.1 | -
L-lactate reversible transport via proton symport (periplasm) | H+ [periplasm] + L-Lactate [periplasm] ⇌ H+ [cytosol] + L-Lactate [cytosol] | several | - | WP_012902906.1 | -
D-mannose transport via PEP:Pyr PTS (periplasm) | Phosphoenolpyruvate [cytosol] + D-Mannose [periplasm] → D-Mannose 6-phosphate [cytosol] + Pyruvate [cytosol] | several | - | WP_005504506.1 and WP_012902656.1 and WP_012902657.1 and WP_012902658.1 | -
Melibiose transport in via antiport (periplasm) | Melibiose [cytosol] + H+ [periplasm] → H+ [cytosol] + Melibiose [periplasm] | several | - | - | -
Manganese (Mn+2) transport in via proton symport (periplasm) | H+ [periplasm] + Mn2+ [periplasm] → H+ [cytosol] + Mn2+ [cytosol] | several | - | WP_012902754.1 and WP_012902755.1 and WP_044150034.1 | -
Phosphatidate transport via ABC system (n-C12:0, periplasm) | ATP [cytosol] + H2O [cytosol] + 1,2-didodecanoyl-sn-glycerol 3-phosphate [cytosol] → ADP [cytosol] + H+ [cytosol] + Phosphate [cytosol] + 1,2-didodecanoyl-sn-glycerol 3-phosphate [periplasm] | several | - | WP_012902913.1 | -
Phosphatidate transport via ABC system (n-C14:0, periplasm) | ATP [cytosol] + H2O [cytosol] + 1,2-ditetradecanoyl-sn-glycerol 3-phosphate [cytosol] → ADP [cytosol] + H+ [cytosol] + Phosphate [cytosol] + 1,2-ditetradecanoyl-sn-glycerol 3-phosphate [periplasm] | several | - | WP_012902913.1 | -
Phosphatidate transport via ABC system (n-C16:0, periplasm) | ATP [cytosol] + H2O [cytosol] + 1,2-dihexadecanoyl-sn-glycerol 3-phosphate [cytosol] → ADP [cytosol] + H+ [cytosol] + Phosphate [cytosol] + 1,2-dihexadecanoyl-sn-glycerol 3-phosphate [periplasm] | several | - | WP_012902913.1 | -
Phosphatidate transport via ABC system (n-C16:1, periplasm) | ATP [cytosol] + H2O [cytosol] + 1,2-dihexadec-9-enoyl-sn-glycerol 3-phosphate [cytosol] → ADP [cytosol] + H+ [cytosol] + Phosphate [cytosol] + 1,2-dihexadec-9-enoyl-sn-glycerol 3-phosphate [periplasm] | several | - | WP_012902913.1 | -
Phosphatidylethanolamine transport via ABC system (n-C12:0, periplasm) | ATP [cytosol] + H2O [cytosol] + Phosphatidylethanolamine (didodecanoyl, n-C12:0) [cytosol] → ADP [cytosol] + H+ [cytosol] + Phosphate [cytosol] + Phosphatidylethanolamine (didodecanoyl, n-C12:0) [periplasm] | several | - | WP_012902913.1 | -
Phosphatidylethanolamine transport via ABC system (n-C14:0, periplasm) | ATP [cytosol] + H2O [cytosol] + Phosphatidylethanolamine (ditetradecanoyl, n-C14:0) [cytosol] → ADP [cytosol] + H+ [cytosol] + Phosphate [cytosol] + Phosphatidylethanolamine (ditetradecanoyl, n-C14:0) [periplasm] | several | - | WP_012902913.1 | -
Phosphatidylethanolamine transport via ABC system (n-C14:1, periplasm) | ATP [cytosol] + H2O [cytosol] + Phosphatidylethanolamine (ditetradec-7-enoyl, n-C14:1) [cytosol] → ADP [cytosol] + H+ [cytosol] + Phosphate [cytosol] + Phosphatidylethanolamine (ditetradec-7-enoyl, n-C14:1) [periplasm] | several | - | WP_012902913.1 | -
Phosphatidylethanolamine transport via ABC system (n-C16:0, periplasm) | ATP [cytosol] + H2O [cytosol] + Phosphatidylethanolamine (dihexadecanoyl, n-C16:0) [cytosol] → ADP [cytosol] + H+ [cytosol] + Phosphate [cytosol] + Phosphatidylethanolamine (dihexadecanoyl, n-C16:0) [periplasm] | several | - | WP_012902913.1 | -
Phosphatidylethanolamine transport via ABC system (n-C16:1, periplasm) | ATP [cytosol] + H2O [cytosol] + Phosphatidylethanolamine (dihexadec-9enoyl, n-C16:1) [cytosol] → ADP [cytosol] + H+ [cytosol] + Phosphate [cytosol] + Phosphatidylethanolamine (dihexadec-9enoyl, n-C16:1) [periplasm] | several | - | WP_012902913.1 | -
Phosphatidylethanolamine transport via ABC system (n-C18:0, periplasm) | ATP [cytosol] + H2O [cytosol] + Phosphatidylethanolamine (dioctadecanoyl, n-C18:0) [cytosol] → ADP [cytosol] + H+ [cytosol] + Phosphate [cytosol] + Phosphatidylethanolamine (dioctadecanoyl, n-C18:0) [periplasm] | several | - | WP_012902913.1 | -
Phosphatidylethanolamine transport via ABC system (n-C18:1, periplasm) | ATP [cytosol] + H2O [cytosol] + Phosphatidylethanolamine (dioctadec-11-enoyl, n-C18:1) [cytosol] → ADP [cytosol] + H+ [cytosol] + Phosphate [cytosol] + Phosphatidylethanolamine (dioctadec-11-enoyl, n-C18:1) [periplasm] | several | - | WP_012902913.1 | -
Phosphatidylglycerol transport via ABC system (n-C12:0, periplasm) | ATP [cytosol] + H2O [cytosol] + Phosphatidylglycerol (didodecanoyl, n-C12:0) [cytosol] → ADP [cytosol] + H+ [cytosol] + Phosphate [cytosol] + Phosphatidylglycerol (didodecanoyl, n-C12:0) [periplasm] | several | - | WP_012902913.1 | -
Phosphatidylglycerol transport via ABC system (n-C14:0, periplasm) | ATP [cytosol] + H2O [cytosol] + Phosphatidylglycerol (ditetradecanoyl, n-C14:0) [cytosol] → ADP [cytosol] + H+ [cytosol] + Phosphate [cytosol] + Phosphatidylglycerol (ditetradecanoyl, n-C14:0) [periplasm] | several | - | WP_012902913.1 | -
Phosphatidylglycerol transport via ABC system (n-C16:0, periplasm) | ATP [cytosol] + H2O [cytosol] + Phosphatidylglycerol (dihexadecanoyl, n-C16:0) [cytosol] → ADP [cytosol] + H+ [cytosol] + Phosphate [cytosol] + Phosphatidylglycerol (dihexadecanoyl, n-C16:0) [periplasm] | several | - | WP_012902913.1 | -
Phosphatidylglycerol transport via ABC system (n-C16:1, periplasm) | ATP [cytosol] + H2O [cytosol] + Phosphatidylglycerol (dihexadec-9-enoyl, n-C16:1) [cytosol] → ADP [cytosol] + H+ [cytosol] + Phosphate [cytosol] + Phosphatidylglycerol (dihexadec-9-enoyl, n-C16:1) [periplasm] | several | - | WP_012902913.1 | -
Phosphatidylglycerol transport via ABC system (n-C18:1, periplasm) | ATP [cytosol] + H2O [cytosol] + Phosphatidylglycerol (dioctadec-11-enoyl, n-C18:1) [cytosol] → ADP [cytosol] + H+ [cytosol] + Phosphate [cytosol] + Phosphatidylglycerol (dioctadec-11-enoyl, n-C18:1) [periplasm] | several | - | WP_012902913.1 | -
Phosphatidylglycerophosphate transport via ABC system (n-C16:0, periplasm) | ATP [cytosol] + H2O [cytosol] + Phosphatidylglycerophosphate (dihexadecanoyl, n-C16:0) [cytosol] → ADP [cytosol] + H+ [cytosol] + Phosphate [cytosol] + Phosphatidylglycerophosphate (dihexadecanoyl, n-C16:0) [periplasm] | several | - | WP_012902913.1 | -
Protoheme transport via ABC system (periplasm) | ATP [cytosol] + H2O [cytosol] + Protoheme [cytosol] → ADP [cytosol] + H+ [cytosol] + Phosphate [cytosol] + Protoheme [periplasm] | several | 3.6.3.41 | - | -
L-phenylalanine reversible transport via proton symport (periplasm) | H+ [periplasm] + L-Phenylalanine [periplasm] ⇌ H+ [cytosol] + L-Phenylalanine [cytosol] | several | - | WP_012904185.1 or WP_012904186.1 | -
Na+/Propionate symporter (periplasm) | Sodium [periplasm] + Propionate (n-C3:0) [periplasm] → Sodium [cytosol] + Propionate (n-C3:0) [cytosol] | several | - | WP_012902958.1 | -
L-proline reversible transport via proton symport (periplasm) | H+ [periplasm] + L-Proline [periplasm] ⇌ H+ [cytosol] + L-Proline [cytosol] | several | - | WP_012903924.1 | -
Na+/Proline-L symporter (periplasm) | Sodium [periplasm] + L-Proline [periplasm] → Sodium [cytosol] + L-Proline [cytosol] | several | - | WP_012902958.1 | -
Putrescine transport in via proton symport | H+ [periplasm] + Putrescine [periplasm] → H+ [cytosol] + Putrescine [cytosol] | several | - | - | -
Quinate transport (periplasm) | Quinate [periplasm] ⇌ Quinate [cytosol] | several | - | - | -
Salmochelin S4 transport via ABC system periplasm | ATP [cytosol] + H2O [cytosol] + Salmochelin-S4 [cytosol] → ADP [cytosol] + H+ [cytosol] + Phosphate [cytosol] + Salmochelin-S4 [periplasm] | several | - | WP_012902913.1 | -
Shikimate transport in via proton symport (periplasm) | H+ [periplasm] + Shikimate [periplasm] → H+ [cytosol] + Shikimate [cytosol] | several | - | WP_012902676.1 | -
L-threonine efflux transport via proton antiport (periplasm) | L-Threonine [cytosol] + H+ [periplasm] → H+ [cytosol] + L-Threonine [periplasm] | several | - | WP_012902817.1 | -
L-tryptophan reversible transport via proton symport (periplasm) | H+ [periplasm] + L-Tryptophan [periplasm] ⇌ H+ [cytosol] + L-Tryptophan [cytosol] | several | - | WP_012904185.1 or WP_012904186.1 | -
L-tyrosine reversible transport via proton symport (periplasm) | H+ [periplasm] + L-Tyrosine [periplasm] ⇌ H+ [cytosol] + L-Tyrosine [cytosol] | several | - | WP_012904185.1 or WP_012904186.1 | -
Uracil transport in via proton symport (periplasm) | H+ [periplasm] + Uracil [periplasm] → H+ [cytosol] + Uracil [cytosol] | several | - | WP_044149997.1 | -
Arginine/agmatine antiport (periplasm) | Agmatine [cytosol] + L-Arginine [periplasm] ⇌ L-Arginine [cytosol] + Agmatine [periplasm] | several | - | - | -
L-arginine transport out via proton antiport (cytoplasm to periplasm) | L-Arginine [cytosol] + H+ [periplasm] → H+ [cytosol] + L-Arginine [periplasm] | several | - | WP_044150899.1 | -
Arsenate reversible transport via symport (periplasm) | H+ [periplasm] + Arsenate [periplasm] ⇌ Arsenate [cytosol] + H+ [cytosol] | several | - | WP_012902790.1 | -
Arsenate transporter via sodium antiport (periplasm) | Arsenate [cytosol] + Sodium [periplasm] → Sodium [cytosol] + Arsenate [periplasm] | several | - | - | -
L-cysteine export via ABC system (cytoplasm to periplasm) | ATP [cytosol] + L-Cysteine [cytosol] + H2O [cytosol] → ADP [cytosol] + H+ [cytosol] + Phosphate [cytosol] + L-Cysteine [periplasm] | several | 3.6.3.21 | WP_012903726.1 and WP_012904347.1 | -
L-cysteine uptake via ABC system (periplasm) | ATP [cytosol] + H2O [cytosol] + L-Cysteine [periplasm] → ADP [cytosol] + L-Cysteine [cytosol] + H+ [cytosol] + Phosphate [cytosol] | several | 3.6.3.21 | - | -
D-arabinose transport via proton symport (periplasm) | H+ [periplasm] + D Arabinose [periplasm] → H+ [cytosol] + D Arabinose [cytosol] | several | - | - | -
D-arabinose transport via proton antiport (periplasm) | H+ [periplasm] + D Arabinose [cytosol] → H+ [cytosol] + D Arabinose [periplasm] | several | - | WP_044150185.1 | -
Iron (II) transport via ABC system (GTP) (periplasm) | GTP [cytosol] + H2O [cytosol] + Fe2+ [periplasm] → Fe2+ [cytosol] + GDP [cytosol] + H+ [cytosol] + Phosphate [cytosol] | several | - | WP_012903412.1 | -
Iron(II) transport out via antiport (periplasm) | Fe2+ [cytosol] + H+ [periplasm] + Potassium [periplasm] → H+ [cytosol] + Potassium [cytosol] + Fe2+ [periplasm] | several | - | - | -
Glutathione export via ABC system (cytoplasm to periplasm) | ATP [cytosol] + Reduced glutathione [cytosol] + H2O [cytosol] → ADP [cytosol] + H+ [cytosol] + Phosphate [cytosol] + Reduced glutathione [periplasm] | several | - | WP_012902913.1 or (WP_012903726.1 and WP_012904347.1) | -
Reduced glutathione via ABC system (periplasm) | ATP [cytosol] + H2O [cytosol] + Reduced glutathione [periplasm] → ADP [cytosol] + Reduced glutathione [cytosol] + H+ [cytosol] + Phosphate [cytosol] | several | - | - | -
L-lysine transport in via proton symport (periplasm) | H+ [periplasm] + L-Lysine [periplasm] → H+ [cytosol] + L-Lysine [cytosol] | several | - | WP_005508477.1 | -
L-lysine transport out via proton antiport (cytoplasm to periplasm) | L-Lysine [cytosol] + H+ [periplasm] → H+ [cytosol] + L-Lysine [periplasm] | several | - | WP_044150899.1 | -